Model Exported from COBRA Toolbox (emilpaulitz/PCM): MetaCyc:L-Ndelta-acetylornithine biosynthesis
Organism: Arabidopsis thaliana
3 reactions and 4 genes.

1. (spontaneous)
   L-glutamic <-> H2O, water + H+, proton + (S)-1-pyrroline-5-carboxylate  (chloroplast)

2. L-arginine amidinohydrolase, EC 3.5.3.1
   H2O, water + L-Arginine <-> L-Ornithine + Urea  (chloroplast)
   Genes: ARGAH2 [At4g08870]
   Note: Imported from aragem model, gpr from Uniprot

3. L-ornithine:2-oxo-acid aminotransferase, EC 2.6.1.13
   alpha-Ketoglutarate, 2-Oxoglutarate + L-Ornithine + H+, proton <-> Glutamate + L-glutamic  (chloroplast)
   Genes: GRMZM2G119583_T02.CDS or GRMZM2G119583_T01.CDS or GRMZM2G005973_T01.CDS
   Note: Evidence and GPR from Uniprot or BRENDA